One subsystem of Path2Models BMID000000141428, a genome-scale metabolic model of Bordetella pertussis (strain Tohama I / ATCC BAA-589 / NCTC 13251): 1 reaction and 1 gene.
The model assigns no subsystems; reactions are grouped by the KEGG pathway of their KEGG reaction, so a group may be only a fragment of its pathway. Arrows are two-way because the pipeline did not curate directions.

reaction | equation | compartment | EC | gene rule | PMID
FMNH2:NADP+ oxidoreductase | 2 H(+) + flavin mononucleotide + NADPH <=> FMNH2 + NADP(+) | intracellular | 1.5.1.-, 1.5.1.29, 1.5.1.38, 1.5.1.39 | MetaCyc_BP1680_MONOMER | -

Subsystem: Butirosin and neomycin biosynthesis